AGORA2 Streptococcus pneumoniae GA49447: Aminosugar metabolism
Organism: Streptococcus pneumoniae GA49447
14 reactions and 20 genes.

reaction | equation | compartment | EC | gene rule | PMID
ACNML: N-Acetylneuraminate lyase | N-acetylneuraminate → N-acetyl-D-mannosamine + Pyruvate | cytosol | 4.1.3.3 | SPAR113_RS10040 or SPAR113_RS11660 | -
AMANK: N-Acetyl-D-Mannosamine Kinase | N-acetyl-D-mannosamine + ATP → N-acetyl-D-mannosamine 6-phosphate(2-) + ADP + H+ | cytosol | 2.7.1.60 | SPAR113_RS10010 or SPAR113_RS14220 or SPAR113_RS11655 | -
AMANAPEr: N-acetylmannosamine 6-phosphate epimerase | N-acetyl-D-mannosamine 6-phosphate(2-) ⇌ N-acetyl-D-glucosamine 6-phosphate(2-) | cytosol | 5.1.3.9 | SPAR113_RS11700 or SPAR113_RS10045 | -
AGDC: N-Acetylglucosamine-6-Phosphate Deacetylase | N-acetyl-D-glucosamine 6-phosphate(2-) + H2O → Acetate + D-Glucosamine 6-phosphate | cytosol | 3.5.1.25 | SPAR113_RS13640 | -
G6PDA: Glucosamine-6-Phosphate Deaminase | D-Glucosamine 6-phosphate + H2O → D-Fructose 6-phosphate + Ammonium | cytosol | 3.5.99.6 | SPAR113_RS10410 | -
GF6PTA: Glutamine-Fructose-6-Phosphate Transaminase | D-Fructose 6-phosphate + L-glutamine → D-Glucosamine 6-phosphate + L-glutamate | cytosol | 2.6.1.16 | 760854.3.303.peg | -
UAG2EMA: UDP-N-acetyl-D-glucosamine 2-epimerase (Hydrolysis) | H2O + UDP-N-acetyl-alpha-D-glucosamine(2-) ⇌ N-acetyl-D-mannosamine + H+ + UDP | cytosol | 3.2.1.183, 5.1.3.14, 5.1.3.7 | SPAR113_RS05495 | -
AHEXASE3: Hexosaminidase | N,N-diacetylchitobiose + H2O ⇌ 2 N-acetyl-D-glucosamine | cytosol | 3.2.1.52 | SPAR113_RS04135 | -
CMPSAS: CMP Sialic Acid Synthase | N-acetylneuraminate + CTP → CMP-N-acetyl-beta-neuraminate(2-) + Diphosphate | cytosol | 2.7.7.43 | SPAR113_RS10515 | -
UAGDP: UDP-N-Acetylglucosamine Diphosphorylase | N-Acetyl-D-glucosamine 1-phosphate + H+ + UTP → Diphosphate + UDP-N-acetyl-alpha-D-glucosamine(2-) | cytosol | 2.7.7.23 | 760854.3.1011_5_4.peg | -
UAG2E: UDP-N-acetylglucosamine 2-epimerase | UDP-N-acetyl-alpha-D-glucosamine(2-) ⇌ UDP-N-acetyl-D-mannosamine | cytosol | 5.1.3.14 | SPAR113_RS05495 | -
UACMAMAT: beta-1,4-N-acetylmannosaminyltransferase | UDP-N-acetyl-D-mannosamine + Undecaprenyl diphospho N-acetyl-glucosamine ⇌ N-Acetyl-beta-D-mannosaminyl-1,4-N-acetyl-D- glucosaminyldiphosphoundecaprenol + H+ + UDP | cytosol | 2.4.1.187 | SPAR113_RS05470 | -
UAG4E: UDP-N-Acetylglucosamine 4-Epimerase | UDP-N-acetyl-alpha-D-glucosamine(2-) ⇌ UDP-N-acetyl-D-galactosamine(2-) | cytosol | 5.1.3.7 | SPAR113_RS12355 or SPAR113_RS11250 or SPAR113_RS12525 | -
UAGCVT_r: UDP-N-acetylglucosamine 1-carboxyvinyltransferase (EC 2.5.1.7) | Phosphoenolpyruvate + UDP-N-acetyl-alpha-D-glucosamine(2-) ⇌ phosphate + UDP-N-acetyl-3-O-(1-carboxyvinyl)-D-glucosamine | cytosol | 2.5.1.7 | SPAR113_RS13125 or SPAR113_RS08915 | -